Nucleotide salvage pathway in Finegoldia magna SY403409CC001050417
Subsystem of AGORA2 Finegoldia magna SY403409CC001050417, a genome-scale metabolic model of Finegoldia magna SY403409CC001050417, version 2.01. It holds 4 reactions and 4 genes.

- Adenine + 5-Phospho-alpha-D-ribose 1-diphosphate → AMP + Diphosphate in the cytosol. Adenine Phosphoribosyltransferase (EC 2.4.2.7, 2.4.2.8), encoded by HMPREF9489_RS03440.
- Guanine + 5-Phospho-alpha-D-ribose 1-diphosphate → GMP + Diphosphate in the cytosol. Guanine Phosphoribosyltransferase (EC 2.4.2.22, 2.4.2.7, 2.4.2.8), encoded by HMPREF9489_RS08460 or HMPREF9489_RS08115.
- Hypoxanthine + 5-Phospho-alpha-D-ribose 1-diphosphate → IMP + Diphosphate in the cytosol. Hypoxanthine Phosphoribosyltransferase (Hypoxanthine) (EC 2.4.2.8), encoded by HMPREF9489_RS08115 or HMPREF9489_RS08460.
- 5-Phospho-alpha-D-ribose 1-diphosphate + uracil → Diphosphate + UMP in the cytosol. uracil phosphoribosyltransferase (EC 2.4.2.9), encoded by HMPREF9489_RS07675 and unknown gene.